Path2Models BMID000000141658: genome-scale metabolic model of Pseudomonas fulva (strain 12-X)
Generated automatically from KEGG and MetaCyc with the SuBliMinaL Toolbox for the Path2Models project (PMID 24180668). The file also holds 2169 placeholder transport steps without genes, one for each metabolite, which are not listed.

The model has 2223 reactions, 4273 metabolites and 1928 genes. Metabolites by compartment: intracellular 2120, extracellular 2120, biomass 33.
The model assigns no subsystems; reactions are grouped by the KEGG pathway of their KEGG reaction, so a group may be only a fragment of its pathway. Arrows are two-way because the pipeline did not curate directions.

Subsystems (reactions, genes):
- Reactions with no subsystem: 925, 702
- Purine metabolism: 92, 115
- Arginine and proline metabolism: 67, 111
- Pyrimidine metabolism: 56, 62
- Porphyrin and chlorophyll metabolism: 56, 73
- Pyruvate metabolism: 46, 79
- Glycine, serine and threonine metabolism: 42, 84
- Glycolysis / Gluconeogenesis: 40, 69
- Pentose phosphate pathway: 34, 51
- Phenylalanine, tyrosine and tryptophan biosynthesis: 34, 58
- Ubiquinone and other terpenoid-quinone biosynthesis: 31, 27
- Alanine, aspartate and glutamate metabolism: 31, 65
- Methane metabolism: 30, 59
- Glyoxylate and dicarboxylate metabolism: 30, 72
- Fatty acid degradation: 30, 37
- Carbon fixation pathways in prokaryotes: 29, 78
- Fatty acid biosynthesis: 29, 23
- Cysteine and methionine metabolism: 29, 43
- Amino sugar and nucleotide sugar metabolism: 28, 41
- Folate biosynthesis: 28, 33
- Butanoate metabolism: 27, 54
- One carbon pool by folate: 27, 33
- Citrate cycle (TCA cycle): 26, 42
- Aminoacyl-tRNA biosynthesis: 26, 49
- Valine, leucine and isoleucine degradation: 25, 35
- Benzoate degradation: 24, 56
- Valine, leucine and isoleucine biosynthesis: 24, 34
- Carotenoid biosynthesis: 24, 8
- Starch and sucrose metabolism: 23, 32
- Propanoate metabolism: 23, 38
- Phenylalanine metabolism: 23, 39
- Fructose and mannose metabolism: 22, 27
- Glycerophospholipid metabolism: 21, 37
- Nicotinate and nicotinamide metabolism: 21, 35
- Fatty acid elongation: 20, 21
- Histidine metabolism: 20, 35
- Glutathione metabolism: 19, 35
- Pantothenate and CoA biosynthesis: 19, 33
- Carbon fixation in photosynthetic organisms: 18, 32
- Terpenoid backbone biosynthesis: 18, 28
- Nitrogen metabolism: 18, 47
- Lipopolysaccharide biosynthesis: 18, 25
- Vitamin B6 metabolism: 18, 19
- Lysine biosynthesis: 17, 37
- Tryptophan metabolism: 16, 35
- Xylene degradation: 16, 12
- Sulfur metabolism: 15, 28
- Toluene degradation: 15, 15
- Peptidoglycan biosynthesis: 14, 21
- Fluorobenzoate degradation: 14, 8
- Biotin metabolism: 14, 22
- Lysine degradation: 13, 27
- Aminobenzoate degradation: 13, 23
- Tyrosine metabolism: 13, 35
- Riboflavin metabolism: 13, 21
- Glycerolipid metabolism: 12, 18
- Thiamine metabolism: 12, 13
- Biosynthesis of unsaturated fatty acids: 11, 20
- beta-Alanine metabolism: 11, 18
- Chlorocyclohexane and chlorobenzene degradation: 11, 5
- Galactose metabolism: 10, 15
- alpha-Linolenic acid metabolism: 10, 12
- Steroid biosynthesis: 9, 1
- Ascorbate and aldarate metabolism: 8, 19
- Styrene degradation: 8, 19
- Selenocompound metabolism: 8, 11
- Streptomycin biosynthesis: 8, 17
- Inositol phosphate metabolism: 7, 9
- Pentose and glucuronate interconversions: 7, 15
- Taurine and hypotaurine metabolism: 7, 18
- D-Glutamine and D-glutamate metabolism: 7, 27
- Chloroalkane and chloroalkene degradation: 6, 6
- Steroid degradation: 6, 2
- Cyanoamino acid metabolism: 5, 17
- C5-Branched dibasic acid metabolism: 5, 12
- Tropane, piperidine and pyridine alkaloid biosynthesis: 5, 10
- Caprolactam degradation: 4, 8
- Phosphonate and phosphinate metabolism: 4, 4
- Polyketide sugar unit biosynthesis: 4, 10
- Arachidonic acid metabolism: 4, 11
- Lipoic acid metabolism: 4, 2
- Phenylpropanoid biosynthesis: 4, 3
- Retinol metabolism: 4, 5
- Dioxin degradation: 4, 7
- Synthesis and degradation of ketone bodies: 3, 11
- Glucosinolate biosynthesis: 3, 3
- Geraniol degradation: 3, 5
- Butirosin and neomycin biosynthesis: 3, 5
- Naphthalene degradation: 3, 3
- Limonene and pinene degradation: 3, 5
- Novobiocin biosynthesis: 2, 5
- Isoquinoline alkaloid biosynthesis: 2, 4
- Polycyclic aromatic hydrocarbon degradation: 2, 5
- D-Alanine metabolism: 2, 5
- Benzoxazinoid biosynthesis: 1, 3
- Biosynthesis of vancomycin group antibiotics: 1, 2
- Tetracycline biosynthesis: 1, 5
- Aflatoxin biosynthesis: 1, 5
- Biosynthesis of type II polyketide products: 1, 1
- Zeatin biosynthesis: 1, 1
- Penicillin and cephalosporin biosynthesis: 1, 1
- Biosynthesis of ansamycins: 1, 3
- Insect hormone biosynthesis: 1, 0
- Primary bile acid biosynthesis: 1, 1
- Steroid hormone biosynthesis: 1, 1
- Ether lipid metabolism: 1, 1
- Linoleic acid metabolism: 1, 2
- Drug metabolism - other enzymes: 1, 1
- Biosynthesis of siderophore group nonribosomal peptides: 1, 0
- Atrazine degradation: 1, 3

Biomass reaction BIOMASS_REACTION: glycine + L-tyrosine zwitterion + L-aspartate(1-) + L-lysinium(1+) + L-threonine zwitterion + L-isoleucine zwitterion + L-leucine zwitterion + L-valine zwitterion + L-argininium(1+) + L-asparagine zwitterion + glutamate(1-) + L-glutamine zwitterion + L-proline + L-histidine zwitterion + L-alanine zwitterion + L-serine + L-cysteine zwitterion + L-methionine zwitterion + L-phenylalanine + L-tryptophan zwitterion + AMP + GMP(3-) + CMP + UMP(2-) + dAMP + dGMP(2-) + dCMP(2-) + dTMP + glycogen + ATP => ADP + phosphate + biomass